A KEGG organism pathway
Organism: Micromonospora sp. SH-82 (Prokaryotes > Bacteria > Actinomycetota > Micromonospora)
Genes are placed on KEGG's reference pathway by orthology. The organism may not use every step.
Only part of this genome's gene assignments is listed here.

## Reactions
  L-Glutamate => L-Glutamyl 5-phosphate. ATP + L-Glutamate <=> ADP + L-Glutamyl 5-phosphate (R00239, EC 2.7.2.11). Catalysed by glutamate 5-kinase: proB (WHN02_01915).

The pathway described above: Carbapenem biosynthesis - Micromonospora sp. SH-82
KEGG pathway micn00332
Class: Metabolism > Biosynthesis of other secondary metabolites

Carbapenems are broad-spectrum beta-lactam antibiotics, which are often considered as the antibiotics of last resort. A naturally occurring carbapenem, thienamycin, was first discovered in Streptomyces cattleya. This diagram shows how a simple carbapenem, carbapenem-3-carboxylate, is synthesized from malonyl-CoA and pyrroline-5-carboxylate. For structurally complex carbapenems, such as thienamycin, olivanic acid, epi-thienamycin and carbapenems of the OA-6129 group, uncertainty remains about the mechanism and timing for the inversion of the C-5 carbapenam bridgehead, the desaturation of the C-2/C-3 bond and the attachment of the C-2 and C-6 side chains.
